Cardiolipin Biosynthesis CL(20:4(5Z,8Z,11Z,14Z)/20:2(11Z,14Z)/22:5(4Z,7Z,10Z,13Z,16Z)/20:4(5Z,8Z,11Z,14Z)) (SMP0713298)

Organism: Rattus norvegicus
Category: Metabolite Pathway / Metabolic

Summary
Cardiolipin (CL) is an important component of the inner mitochondrial membrane where it constitutes about 20% of the total lipid composition. It is essential for the optimal function of numerous enzymes that are involved in mitochondrial energy metabolism (Wikipedia). Cardiolipin biosynthesis occurs mainly in the mitochondria, but there also exists an alternative synthesis route for CDP-diacylglycerol that takes place in the endoplasmic reticulum. This second route may supplement this pathway. All membrane-localized enzymes are coloured dark green in the image. First, dihydroxyacetone phosphate (or glycerone phosphate) from glycolysis is used by the cytosolic enzyme glycerol-3-phosphate dehydrogenase [NAD(+)] to synthesize sn-glycerol 3-phosphate. Second, the mitochondrial outer membrane enzyme glycerol-3-phosphate acyltransferase esterifies an acyl-group to the sn-1 position of sn-glycerol 3-phosphate to form 1-acyl-sn-glycerol 3-phosphate (lysophosphatidic acid or LPA). Third, the enzyme 1-acyl-sn-glycerol-3-phosphate acyltransferase converts LPA into phosphatidic acid (PA or 1,2-diacyl-sn-glycerol 3-phosphate) by esterifying an acyl-group to the sn-2 position of the glycerol backbone. PA is then transferred to the inner mitochondrial membrane to continue cardiolipin synthesis. Fourth, magnesium-dependent phosphatidate cytidylyltransferase catalyzes the conversion of PA into CDP-diacylglycerol. Fifth, CDP-diacylglycerol--glycerol-3-phosphate 3-phosphatidyltransferase synthesizes phosphatidylglycerophosphate (PGP). Sixth, phosphatidylglycerophosphatase and protein-tyrosine phosphatase dephosphorylates PGP to form phosphatidylglycerol (PG). Last, cardiolipin synthase catalyzes the synthesis of cardiolipin by transferring a phosphatidyl group from a second CDP-diacylglycerol to PG. It requires a divalent metal cation cofactor.

References
PMID 15057822, PMID 22673903, PMID 15489334, PMID 15632090